AGORA2 Streptococcus agalactiae SA20 06: Inositol phosphate metabolism
Organism: Streptococcus agalactiae SA20 06
3 reactions and 1 gene.

1. Myo-Inositol 1-Phosphatase, EC 3.1.3.25
   H2O + 1D-myo-inositol 1-phosphate(2-) → myo-inositol + phosphate  (cytosol)
   Genes: Streptococcus_agalactiae_SA20_06.fna.RAST.CDS.915

2. Myo-Inositol 3-Phosphatase, EC 3.1.3.25
   H2O + 1D-myo-inositol 3-phosphate(2-) → myo-inositol + phosphate  (cytosol)
   Genes: Streptococcus_agalactiae_SA20_06.fna.RAST.CDS.915

3. Myo-Inositol 4-Phosphatase, EC 3.1.3.25
   H2O + 1D-myo-inositol 4-phosphate(2-) → myo-inositol + phosphate  (cytosol)
   Genes: Streptococcus_agalactiae_SA20_06.fna.RAST.CDS.915